Path2Models BMID000000141982: Biosynthesis of ansamycins
Organism: Wolinella succinogenes (strain ATCC 29543 / DSM 1740 / LMG 7466 / NCTC 11488 / FDC 602W)
1 reaction and 1 gene.
The model assigns no subsystems; reactions are grouped by the KEGG pathway of their KEGG reaction, so a group may be only a fragment of its pathway. Arrows are two-way because the pipeline did not curate directions.

reaction | equation | compartment | EC | gene rule | PMID
MNXR60191_i: sedoheptulose-7-phosphate:D-glyceraldehyde-3-phosphate glycolaldehydetransferase | sedoheptulose 7-phosphate(2-) + 1-deoxy-1-imino-D-erythrose 4-phosphate <-> 3-amino-3-deoxy-D-fructose 6-phosphate + D-ribose 5-phosphate | intracellular | 2.2.1.-, 2.2.1.1 | WS0561 | -